model_Lplantarum_diamond_sampler (BioSystemsUM/merlinv4_paper): Inositol phosphate metabolism
Organism: Lactiplantibacillus plantarum WCFS1
9 reactions and 9 genes.

- H2O + myo-Inositol 4-phosphate <=> myo-Inositol + Orthophosphate in the inside. myo-Inositol 4-phosphate + H2O <=> myo-Inositol + Orthophosphate (EC 3.1.3.25), encoded by lp_2147. KEGG R01186.
- H2O + Inositol 1-phosphate <=> myo-Inositol + Orthophosphate in the inside. Inositol 1-phosphate + H2O <=> myo-Inositol + Orthophosphate (EC 3.1.3.25), encoded by lp_2147. KEGG R01185.
- H2O + 1D-myo-Inositol 3-phosphate <=> myo-Inositol + Orthophosphate in the inside. 1D-myo-Inositol 3-phosphate + H2O <=> myo-Inositol + Orthophosphate (EC 3.1.3.25), encoded by lp_2147. KEGG R01187.
- myo-Inositol + NAD+ <=> H+ + 2,4,6/3,5-Pentahydroxycyclohexanone + NADH in the inside. myo-Inositol + NAD+ <=> 2,4,6/3,5-Pentahydroxycyclohexanone + NADH + H+ (EC 1.1.1.18), encoded by lp_3612 or lp_3606 or lp_3608 or lp_3605. KEGG R01183.
- NADP+ + scyllo-Inositol <=> H+ + 2,4,6/3,5-Pentahydroxycyclohexanone + NADPH in the inside. scyllo-Inositol + NADP+ <=> 2,4,6/3,5-Pentahydroxycyclohexanone + NADPH + H+ (EC 1.1.1.371), encoded by lp_1161. KEGG R09954.
- 2,4,6/3,5-Pentahydroxycyclohexanone <=> H2O + 3D-3,5/4-Trihydroxycyclohexane-1,2-dione in the inside. 2,4,6/3,5-Pentahydroxycyclohexanone <=> 3D-3,5/4-Trihydroxycyclohexane-1,2-dione + H2O (EC 4.2.1.44), encoded by lp_3607. KEGG R02782.
- H2O + 3D-3,5/4-Trihydroxycyclohexane-1,2-dione <=> 5-Deoxy-D-glucuronate in the inside. 3D-3,5/4-Trihydroxycyclohexane-1,2-dione + H2O <=> 5-Deoxy-D-glucuronate (EC 3.7.1.22), encoded by lp_0849. KEGG R08603.
- D-Glyceraldehyde 3-phosphate <=> Glycerone phosphate in the inside. D-Glyceraldehyde 3-phosphate <=> Glycerone phosphate (EC 5.3.1.1), encoded by lp_0791. KEGG R01015.
- NAD+ + 1D-chiro-Inositol <=> H+ + 1-Keto-D-chiro-inositol + NADH in the inside. 1D-chiro-Inositol + NAD+ <=> 1-Keto-D-chiro-inositol + NADH + H+ (EC 1.1.1.369), encoded by lp_3606. KEGG R09951.

Genes: lp_2147, lp_3612, lp_3606, lp_3608, lp_3605, lp_0791, lp_0849, lp_1161, lp_3607